One subsystem of Generated by homology with MetaCyc database (JunGeng/Microbiota-D3), a genome-scale metabolic model of Eubacterium ventriosum ATCC 27560: 3 reactions and 2 genes.

reaction | equation | compartment | EC | gene rule | PMID
GTP pyrophosphokinase | ATP + GTP -> AMP + pppGpp | system | 2.7.6.5 | NQ558_RS09300 | -
GDP diphosphokinase;GDP pyrophosphokinase | ATP + GDP -> AMP + ppGpp | system | 2.7.6.5 | NQ558_RS09300 | -
GDP kinase | ATP + GDP -> ADP + GTP | system | 2.7.4.6 | WP_005362194.1 | -

Genes: NQ558_RS09300, WP_005362194.1

Subsystem: ppGpp biosynthesis